Biosynthesis of secondary metabolites - Rhodococcus sp. AH-ZY2 (part 3 of 3)
KEGG pathway rhoy01110
Organism: Rhodococcus sp. AH-ZY2 (Prokaryotes > Bacteria > Actinomycetota > Rhodococcus)
Derived from the reference map by orthology, which does not show that the pathway is active here.

Further reactions
sn-Glycerol 3-phosphate <=> 1-Acyl-sn-glycerol 3-phosphate. sn-Glycerol 3-phosphate + Acyl-CoA <=> 1-Acyl-sn-glycerol 3-phosphate + CoA (R00851, EC 2.3.1.15). Catalysed by glycerol-3-phosphate O-acyltransferase: QNA09_03590.
D-Ribulose 5-phosphate <=> D-Xylulose 5-phosphate (R01529, EC 5.1.3.1). Catalysed by ribulose-phosphate 3-epimerase: rpe (QNA09_04280), rpe (QNA09_10725).
2-Polyprenyl-6-methoxy-1,4-benzoquinone <=> 2-Polyprenyl-3-methyl-6-methoxy-1,4-benzoquinone. 2-Polyprenyl-6-methoxy-1,4-benzoquinone + S-Adenosyl-L-methionine <=> 2-Polyprenyl-3-methyl-6-methoxy-1,4-benzoquinone + S-Adenosyl-L-homocysteine (R08774). Catalysed by demethylmenaquinone methyltransferase / 2-methoxy-6-polyprenyl-1,4-benzoquinol methylase: QNA09_16655.
D-Fructose 6-phosphate <=> D-Fructose 1,6-bisphosphate. ATP + D-Fructose 6-phosphate <=> ADP + D-Fructose 1,6-bisphosphate (R00756, EC 2.7.1.11). Catalysed by 6-phosphofructokinase 2: QNA09_10715; ATP-dependent phosphofructokinase / diphosphate-dependent phosphofructokinase: QNA09_14050.
D-Fructose 1,6-bisphosphate <=> Glycerone phosphate + D-Glyceraldehyde 3-phosphate (R01068, EC 4.1.2.13). Catalysed by fructose-bisphosphate aldolase, class II: fbaA (QNA09_18140).
D-Glyceraldehyde 3-phosphate <=> Glycerone phosphate (R01015, EC 5.3.1.1). Catalysed by triosephosphate isomerase (TIM): tpiA (QNA09_10785).
D-Glyceraldehyde 3-phosphate <=> 3-Phospho-D-glyceroyl phosphate. D-Glyceraldehyde 3-phosphate + Orthophosphate + NAD+ <=> 3-Phospho-D-glyceroyl phosphate + NADH + H+ (R01061, EC 1.2.1.12, 1.2.1.59). Catalysed by glyceraldehyde 3-phosphate dehydrogenase (phosphorylating): gap (QNA09_10775); glyceraldehyde-3-phosphate dehydrogenase (NAD(P)+) (phosphorylating): QNA09_24695.
D-Glyceraldehyde 3-phosphate <=> 3-Phospho-D-glyceroyl phosphate. D-Glyceraldehyde 3-phosphate + Orthophosphate + NADP+ <=> 3-Phospho-D-glyceroyl phosphate + NADPH + H+ (R01063, EC 1.2.1.59). Catalysed by glyceraldehyde-3-phosphate dehydrogenase (NAD(P)+) (phosphorylating): QNA09_24695.
D-Glyceraldehyde 3-phosphate + D-Fructose 6-phosphate <=> D-Erythrose 4-phosphate + D-Xylulose 5-phosphate. D-Fructose 6-phosphate + D-Glyceraldehyde 3-phosphate <=> D-Erythrose 4-phosphate + D-Xylulose 5-phosphate (R01067, EC 2.2.1.1). Catalysed by transketolase: tkt (QNA09_10840).
D-Glyceraldehyde 3-phosphate + Sedoheptulose 7-phosphate <=> D-Xylulose 5-phosphate + D-Ribose 5-phosphate. Sedoheptulose 7-phosphate + D-Glyceraldehyde 3-phosphate <=> D-Ribose 5-phosphate + D-Xylulose 5-phosphate (R01641, EC 2.2.1.1). Catalysed by transketolase: tkt.
D-Ribose 5-phosphate <=> 5-Phospho-alpha-D-ribose 1-diphosphate. ATP + D-Ribose 5-phosphate <=> AMP + 5-Phospho-alpha-D-ribose 1-diphosphate (R01049, EC 2.7.6.1). Catalysed by ribose-phosphate pyrophosphokinase: QNA09_05010.
D-Ribose 5-phosphate <=> D-Ribulose 5-phosphate (R01056, EC 5.3.1.6). Catalysed by ribose 5-phosphate isomerase B: QNA09_08390.
D-Glyceraldehyde 3-phosphate + Sedoheptulose 7-phosphate <=> D-Erythrose 4-phosphate + D-Fructose 6-phosphate. Sedoheptulose 7-phosphate + D-Glyceraldehyde 3-phosphate <=> D-Erythrose 4-phosphate + D-Fructose 6-phosphate (R08575, EC 2.2.1.2). Catalysed by transaldolase: tal (QNA09_10835).
D-Fructose 6-phosphate <=> D-Fructose 1,6-bisphosphate. D-Fructose 1,6-bisphosphate + H2O <=> D-Fructose 6-phosphate + Orthophosphate (R00762, EC 3.1.3.11). Catalysed by fructose-1,6-bisphosphatase II: glpX (QNA09_05445).
D-Fructose 6-phosphate <=> D-Fructose 1,6-bisphosphate. Diphosphate + D-Fructose 6-phosphate <=> Orthophosphate + D-Fructose 1,6-bisphosphate (R00764, EC 2.7.1.90). Catalysed by ATP-dependent phosphofructokinase / diphosphate-dependent phosphofructokinase: QNA09_14050.
2-Oxoadipate <=> Glutaryl-CoA. 2-Oxoadipate + CoA + NAD+ <=> Glutaryl-CoA + CO2 + NADH + H+ (R01933, EC 1.2.1.-). Catalysed by dihydrolipoyl dehydrogenase: lpdA; 2-oxoglutarate dehydrogenase E2 component (dihydrolipoamide succinyltransferase): QNA09_26515.
Glutaryl-CoA <=> Crotonoyl-CoA. Glutaryl-CoA + Electron-transferring flavoprotein <=> Crotonoyl-CoA + Reduced electron-transferring flavoprotein + CO2 (R02488, EC 1.3.8.6). Catalysed by glutaryl-CoA dehydrogenase: QNA09_23250.
Indole <=> L-Tryptophan. L-Serine + Indole <=> L-Tryptophan + H2O (R00674, EC 4.2.1.20). Catalysed by tryptophan synthase alpha chain: trpA; tryptophan synthase beta chain: trpB; tryptophan synthase beta chain: QNA09_06400.
Urea <=> Urea-1-carboxylate. ATP + Urea + HCO3- <=> ADP + Orthophosphate + Urea-1-carboxylate (R00774, EC 6.3.4.6). Catalysed by urea/guanidine carboxylase: QNA09_10185, uca (QNA09_17460).
Urea-1-carboxylate <=> CO2. Urea-1-carboxylate + H2O <=> 2 CO2 + 2 Ammonia (R00005, EC 3.5.1.54). Catalysed by allophanate hydrolase: atzF (QNA09_17465).
L-Arginine <=> L-Citrulline. L-Arginine + H2O <=> L-Citrulline + Ammonia (R00552, EC 3.5.3.6). Catalysed by arginine deiminase: arcA (QNA09_04760).
Agmatine <=> N-Carbamoylputrescine. Agmatine + H2O <=> N-Carbamoylputrescine + Ammonia (R01416, EC 3.5.3.12). Catalysed by agmatine deiminase: QNA09_19185.
Propanoyl-CoA <=> (S)-Methylmalonyl-CoA. ATP + Propanoyl-CoA + HCO3- <=> ADP + Orthophosphate + (S)-Methylmalonyl-CoA (R01859, EC 6.4.1.3). Catalysed by acetyl-CoA/propionyl-CoA/long-chain acyl-CoA carboxylase, biotin carboxylase, biotin carboxyl carrier protein: QNA09_14980; acetyl-CoA/propionyl-CoA carboxylase carboxyl transferase subunit: QNA09_13570; propionyl-CoA/long-chain acyl-CoA carboxylase carboxyl transferase subunit: QNA09_14935; acyl-CoA carboxylase epsilon subunit: QNA09_14940.
Prephenate <=> 3-(4-Hydroxyphenyl)pyruvate. Prephenate + NAD+ <=> 3-(4-Hydroxyphenyl)pyruvate + CO2 + NADH + H+ (R01728, EC 1.3.1.12). Catalysed by prephenate dehydrogenase: QNA09_25835.
Isocitrate <=> Oxalosuccinate. Isocitrate + NADP+ <=> Oxalosuccinate + NADPH + H+ (R01899, EC 1.1.1.42). Catalysed by isocitrate dehydrogenase: QNA09_15300.
Oxalosuccinate <=> 2-Oxoglutarate. Oxalosuccinate <=> 2-Oxoglutarate + CO2 (R00268, EC 1.1.1.42). Catalysed by isocitrate dehydrogenase: QNA09_15300.
(S)-Malate <=> Oxaloacetate. (S)-Malate + Quinone <=> Oxaloacetate + Hydroquinone (R00361, EC 1.1.5.4). Catalysed by malate dehydrogenase (quinone): mqo (QNA09_09120).
(S)-Malate <=> Fumarate. (S)-Malate <=> Fumarate + H2O (R01082, EC 4.2.1.2). Catalysed by fumarate hydratase, class I: QNA09_05870; fumarate hydratase, class II: QNA09_05440.
D-Glucose 1-phosphate <=> alpha-D-Glucose 6-phosphate (R00959, EC 5.4.2.2). Catalysed by phosphoglucomutase: pgm (QNA09_14400).
alpha-D-Glucose 6-phosphate <=> beta-D-Glucose 6-phosphate (R02739, EC 5.3.1.9). Catalysed by glucose-6-phosphate isomerase: pgi (QNA09_04450).
beta-D-Glucose 6-phosphate <=> D-Glucono-1,5-lactone 6-phosphate. beta-D-Glucose 6-phosphate + NADP+ <=> D-Glucono-1,5-lactone 6-phosphate + NADPH + H+ (R02736, EC 1.1.1.363, 1.1.1.49). Catalysed by glucose-6-phosphate 1-dehydrogenase: zwf (QNA09_10830), zwf (QNA09_22480).
D-Glucono-1,5-lactone 6-phosphate <=> 6-Phospho-D-gluconate. D-Glucono-1,5-lactone 6-phosphate + H2O <=> 6-Phospho-D-gluconate (R02035, EC 3.1.1.31). Catalysed by 6-phosphogluconolactonase: pgl (QNA09_10820).
6-Phospho-D-gluconate <=> D-Ribulose 5-phosphate. 6-Phospho-D-gluconate + NADP+ <=> D-Ribulose 5-phosphate + CO2 + NADPH + H+ (R01528, EC 1.1.1.44). Catalysed by 6-phosphogluconate dehydrogenase: gndA (QNA09_11625), gnd (QNA09_24715).
6-Phospho-D-gluconate <=> D-Ribulose 5-phosphate. 6-Phospho-D-gluconate + NAD+ <=> D-Ribulose 5-phosphate + CO2 + NADH + H+ (R10221, EC 1.1.1.343). Catalysed by 6-phosphogluconate dehydrogenase: gndA, gnd.
beta-D-Glucose 6-phosphate <=> D-Glucono-1,5-lactone 6-phosphate. beta-D-Glucose 6-phosphate + NAD+ <=> D-Glucono-1,5-lactone 6-phosphate + NADH + H+ (R10907, EC 1.1.1.363). Catalysed by glucose-6-phosphate 1-dehydrogenase: zwf.
alpha-D-Glucose 6-phosphate <=> beta-D-Fructose 6-phosphate (R02740, EC 5.3.1.9). Catalysed by glucose-6-phosphate isomerase: pgi.
alpha-D-Glucose 6-phosphate <=> D-Fructose 6-phosphate (R13199, EC 5.3.1.9). Catalysed by glucose-6-phosphate isomerase: pgi.
D-Glucose 1-phosphate <=> D-Glucose 6-phosphate (R08639, EC 5.4.2.2). Catalysed by phosphoglucomutase: pgm.
D-Glucose 6-phosphate <=> D-Glucose. ATP + D-Glucose <=> ADP + D-Glucose 6-phosphate (R00299, EC 2.7.1.2). Catalysed by glucokinase: QNA09_13165, QNA09_19855, QNA09_22505.
D-Gluconic acid <=> 6-Phospho-D-gluconate. ATP + D-Gluconic acid <=> ADP + 6-Phospho-D-gluconate (R01737, EC 2.7.1.12). Catalysed by gluconokinase: QNA09_14345.
D-Glucose 6-phosphate <=> D-Fructose 6-phosphate (R00771, EC 5.3.1.9). Catalysed by glucose-6-phosphate isomerase: pgi.
D-Glucose 6-phosphate <=> 1D-myo-Inositol 3-phosphate (R07324, EC 5.5.1.4). Catalysed by myo-inositol-1-phosphate synthase: QNA09_22995.
1D-myo-Inositol 3-phosphate <=> myo-Inositol. 1D-myo-Inositol 3-phosphate + H2O <=> myo-Inositol + Orthophosphate (R01187, EC 3.1.3.25). Catalysed by myo-inositol-1(or 4)-monophosphatase: QNA09_09770, QNA09_12610.
Starch <=> D-Glucose 1-phosphate. Starch + Orthophosphate <=> Amylose + D-Glucose 1-phosphate (R02111, EC 2.4.1.1). Catalysed by glycogen phosphorylase: glgP (QNA09_07835); 4-alpha-glucanotransferase: malQ (QNA09_07290).
Starch <=> Maltose + Dextrin. Starch <=> Dextrin + Maltose (R02112, EC 3.2.1.1). Catalysed by maltose alpha-D-glucosyltransferase / alpha-amylase: treS (QNA09_03720).
Maltodextrin <=> Maltose. Maltodextrin + H2O <=> Maltose (R11262, EC 3.2.1.1). Catalysed by maltose alpha-D-glucosyltransferase / alpha-amylase: treS.
alpha,alpha-Trehalose <=> D-Glucose. alpha,alpha-Trehalose + H2O <=> 2 D-Glucose (R00010, EC 3.2.1.28). Catalysed by alpha,alpha-trehalase: otsB (QNA09_01330); alpha,alpha-trehalase: QNA09_13810.
L-Homoserine <=> O-Succinyl-L-homoserine. Succinyl-CoA + L-Homoserine <=> CoA + O-Succinyl-L-homoserine (R01777, EC 2.3.1.46). Catalysed by homoserine O-acetyltransferase/O-succinyltransferase: QNA09_15310.
O-Succinyl-L-homoserine <=> Succinate + L-Cystathionine. O-Succinyl-L-homoserine + L-Cysteine <=> L-Cystathionine + Succinate (R03260, EC 2.5.1.48). Catalysed by cystathionine gamma-synthase: QNA09_05315.
Succinate <=> Succinyl-CoA. ATP + Succinate + CoA <=> ADP + Orthophosphate + Succinyl-CoA (R00405, EC 6.2.1.5). Catalysed by succinyl-CoA synthetase alpha subunit: sucD (QNA09_04485); succinyl-CoA synthetase beta subunit: sucC (QNA09_04480).
Succinate <=> Fumarate. Quinone + Succinate <=> Hydroquinone + Fumarate (R02164, EC 1.3.5.1). Catalysed by succinate dehydrogenase flavoprotein subunit: QNA09_12745, sdhA (QNA09_15260); succinate dehydrogenase iron-sulfur subunit: QNA09_12740, QNA09_15265; succinate dehydrogenase cytochrome b subunit: sdhC (QNA09_15250); succinate dehydrogenase membrane anchor subunit: QNA09_15255.
Succinate <=> Succinyl-CoA. Succinyl-CoA + Acetate <=> Acetyl-CoA + Succinate (R10343, EC 2.8.3.18). Catalysed by succinyl-CoA:acetate CoA-transferase: QNA09_08690.
L-Threonine <=> 2-Oxobutanoate. L-Threonine <=> 2-Oxobutanoate + Ammonia (R00996, EC 4.3.1.19). Catalysed by threonine dehydratase: ilvA.
gamma-Carotene <=> Chlorobactene. gamma-Carotene + 2 Acceptor <=> Chlorobactene + 2 Reduced acceptor (R07541, EC 1.3.99.39). Catalysed by carotenoid phi-ring synthase / carotenoid chi-ring synthase: QNA09_01355.
Fe-coproporphyrin III <=> Coproporphyrin III. Fe-coproporphyrin III + 2 H+ <=> Coproporphyrin III + Fe2+ (R11329, EC 4.99.1.9). Catalysed by protoporphyrin/coproporphyrin ferrochelatase: QNA09_10990.
Aminofructose 6-phosphate <=> Iminoerythrose 4-phosphate. Aminofructose 6-phosphate + D-Ribose 5-phosphate <=> Iminoerythrose 4-phosphate + Sedoheptulose 7-phosphate (R06590, EC 2.2.1.1). Catalysed by transketolase: tkt.
Cadaverine <=> 5-Aminopentanal. Cadaverine + H2O + Oxygen <=> 5-Aminopentanal + Ammonia + Hydrogen peroxide (R06740, EC 1.4.3.21). Catalysed by primary-amine oxidase: QNA09_26235.
AMP <=> ADP. ATP + AMP <=> 2 ADP (R00127, EC 2.7.4.3). Catalysed by adenylate kinase: QNA09_15725.
IMP <=> 1-(5'-Phosphoribosyl)-5-formamido-4-imidazolecarboxamide. IMP + H2O <=> 1-(5'-Phosphoribosyl)-5-formamido-4-imidazolecarboxamide (R01127, EC 3.5.4.10). Catalysed by phosphoribosylaminoimidazolecarboxamide formyltransferase / IMP cyclohydrolase: purH (QNA09_04510).
IMP <=> Xanthosine 5'-phosphate. IMP + NAD+ + H2O <=> Xanthosine 5'-phosphate + NADH + H+ (R01130, EC 1.1.1.205). Catalysed by IMP dehydrogenase: QNA09_15490, guaB (QNA09_15495).
Xanthosine 5'-phosphate <=> Xanthine. Xanthosine 5'-phosphate + Diphosphate <=> Xanthine + 5-Phospho-alpha-D-ribose 1-diphosphate (R02142, EC 2.4.2.8). Catalysed by hypoxanthine phosphoribosyltransferase: hpt (QNA09_00930).
Xanthosine 5'-phosphate <=> Xanthosine. Xanthosine 5'-phosphate + H2O <=> Xanthosine + Orthophosphate (R02719, EC 3.1.3.5). Catalysed by 5'-nucleotidase: QNA09_25750; 5'-nucleotidase: QNA09_17855; 5'/3'-nucleotidase: QNA09_17285.
Xanthosine <=> Xanthine. Xanthosine + H2O <=> Xanthine + D-Ribose (R02143, EC 3.2.2.1). Catalysed by purine nucleosidase: QNA09_02970.
Xanthosine <=> Xanthine. Xanthosine + Orthophosphate <=> Xanthine + alpha-D-Ribose 1-phosphate (R02297, EC 2.4.2.1). Catalysed by purine-nucleoside phosphorylase: QNA09_15155.
Sulfate <=> Adenylyl sulfate. ATP + Sulfate <=> Diphosphate + Adenylyl sulfate (R00529, EC 2.7.7.4). Catalysed by bifunctional enzyme CysN/CysC: cysC (QNA09_07585); sulfate adenylyltransferase subunit 1: QNA09_13785; sulfate adenylyltransferase subunit 2: cysD (QNA09_07580), cysD (QNA09_13780).
L-Asparagine <=> L-Aspartate. ATP + L-Aspartate + L-Glutamine + H2O <=> AMP + Diphosphate + L-Asparagine + L-Glutamate (R00578, EC 6.3.5.4). Catalysed by asparagine synthase (glutamine-hydrolysing): asnB (QNA09_13275).
(S)-Lactate <=> Pyruvate. (S)-Lactate + NAD+ <=> Pyruvate + NADH + H+ (R00703, EC 1.1.1.27). Catalysed by L-lactate dehydrogenase: QNA09_09915.
Ethanol <=> Acetaldehyde. Ethanol + NADP+ <=> Acetaldehyde + NADPH + H+ (R00746, EC 1.1.1.2). Catalysed by alcohol dehydrogenase (NADP+): QNA09_17385.
Ethanol <=> Acetaldehyde. Ethanol + NAD+ <=> Acetaldehyde + NADH + H+ (R00754, EC 1.1.1.1). Catalysed by S-(hydroxymethyl)glutathione dehydrogenase / alcohol dehydrogenase: QNA09_13585; acetaldehyde dehydrogenase / alcohol dehydrogenase: adhE (QNA09_11760); alcohol dehydrogenase, propanol-preferring: QNA09_03610, QNA09_15270.
5-Phosphoribosylamine <=> 5-Phospho-alpha-D-ribose 1-diphosphate. 5-Phosphoribosylamine + Diphosphate + L-Glutamate <=> L-Glutamine + 5-Phospho-alpha-D-ribose 1-diphosphate + H2O (R01072, EC 2.4.2.14). Catalysed by amidophosphoribosyltransferase: purF (QNA09_03260).
L-Leucine <=> 4-Methyl-2-oxopentanoate. L-Leucine + 2-Oxoglutarate <=> 4-Methyl-2-oxopentanoate + L-Glutamate (R01090, EC 2.6.1.42). Catalysed by branched-chain amino acid aminotransferase: QNA09_13310.
Butanoyl-CoA <=> Crotonoyl-CoA. Butanoyl-CoA + FAD <=> FADH2 + Crotonoyl-CoA (R01175, EC 1.3.3.6, 1.3.8.7). Catalysed by acyl-CoA oxidase: QNA09_16850; acyl-CoA dehydrogenase: QNA09_02680, QNA09_05415, QNA09_14465, QNA09_16415, QNA09_20135, QNA09_20155, QNA09_20895, QNA09_21135, QNA09_21790, QNA09_21885, QNA09_23010, QNA09_25365, QNA09_27995.
alpha-D-Glucose <=> beta-D-Glucose (R01602, EC 5.1.3.3). Catalysed by aldose 1-epimerase: QNA09_03965.
beta-D-Glucose <=> beta-D-Glucose 6-phosphate. ATP + beta-D-Glucose <=> ADP + beta-D-Glucose 6-phosphate (R01600, EC 2.7.1.2). Catalysed by glucokinase: QNA09_13165, QNA09_19855, QNA09_22505.
beta-D-Glucose <=> beta-D-Glucose 6-phosphate. Polyphosphate + beta-D-Glucose <=> Polyphosphate + beta-D-Glucose 6-phosphate (R02187, EC 2.7.1.63). Catalysed by polyphosphate glucokinase: QNA09_09765.
Apo-[acyl-carrier protein] <=> Acyl-carrier protein. CoA + Apo-[acyl-carrier protein] <=> Adenosine 3',5'-bisphosphate + Acyl-carrier protein (R01625, EC 2.7.8.7). Catalysed by holo-[acyl-carrier protein] synthase: QNA09_07960; enterobactin synthetase component D / holo-[acyl-carrier protein] synthase: QNA09_09215.
alpha-D-Glucose <=> alpha-D-Glucose 6-phosphate. ATP + alpha-D-Glucose <=> ADP + alpha-D-Glucose 6-phosphate (R01786, EC 2.7.1.2). Catalysed by glucokinase: QNA09_13165, QNA09_19855, QNA09_22505.
(S)-3-Hydroxybutanoyl-CoA <=> Acetoacetyl-CoA. (S)-3-Hydroxybutanoyl-CoA + NAD+ <=> Acetoacetyl-CoA + NADH + H+ (R01975, EC 1.1.1.35). Catalysed by 3-hydroxyacyl-CoA dehydrogenase / enoyl-CoA hydratase / 3-hydroxybutyryl-CoA epimerase: QNA09_26295, QNA09_28145, QNA09_29050.
alpha-D-Glucose <=> alpha-D-Glucose 6-phosphate. Polyphosphate + alpha-D-Glucose <=> Polyphosphate + alpha-D-Glucose 6-phosphate (R02189, EC 2.7.1.63). Catalysed by polyphosphate glucokinase: QNA09_09765.
N-Acetylornithine <=> N-Acetyl-L-glutamate 5-semialdehyde. N-Acetylornithine + 2-Oxoglutarate <=> N-Acetyl-L-glutamate 5-semialdehyde + L-Glutamate (R02283, EC 2.6.1.11). Catalysed by acetylornithine/N-succinyldiaminopimelate aminotransferase: QNA09_11915.
Prunasin <=> Mandelonitrile. Prunasin + H2O <=> Mandelonitrile + D-Glucose (R02558, EC 3.2.1.21). Catalysed by beta-glucosidase: QNA09_12675.
Long-chain acyl-CoA <=> Long-chain alcohol. Long-chain acyl-CoA + 2 NADPH + 2 H+ <=> Long-chain alcohol + 2 NADP+ + CoA (R10104, EC 1.2.1.84). Catalysed by alcohol-forming fatty acyl-CoA reductase: QNA09_15390.
Long-chain alcohol <=> Wax ester. Long-chain acyl-CoA + Long-chain alcohol <=> CoA + Wax ester (R13459, EC 2.3.1.75). Catalysed by wax synthase / diacylglycerol O-acyltransferase: QNA09_03690, QNA09_07320, QNA09_08405, QNA09_08435, QNA09_09880, QNA09_09885, QNA09_10345, QNA09_12690, QNA09_14760, QNA09_20255, QNA09_25980.
(R,R)-Butane-2,3-diol <=> (R)-Acetoin. (R,R)-Butane-2,3-diol + NAD+ <=> (R)-Acetoin + NADH + H+ (R02946, EC 1.1.1.4). Catalysed by (R,R)-butanediol dehydrogenase / meso-butanediol dehydrogenase / diacetyl reductase: QNA09_21115; meso-butanediol dehydrogenase / (S,S)-butanediol dehydrogenase / diacetyl reductase: QNA09_25395.
Prunasin <=> Amygdalin. Prunasin + D-Glucose <=> Amygdalin + H2O (R02985, EC 3.2.1.21). Catalysed by beta-glucosidase: QNA09_12675.
(S)-3-Hydroxybutanoyl-CoA <=> Crotonoyl-CoA. (S)-3-Hydroxybutanoyl-CoA <=> Crotonoyl-CoA + H2O (R03026, EC 4.2.1.17). Catalysed by enoyl-CoA hydratase: QNA09_07545, QNA09_14185; 3-hydroxyacyl-CoA dehydrogenase / enoyl-CoA hydratase / 3-hydroxybutyryl-CoA epimerase: QNA09_26295, QNA09_28145, QNA09_29050.
(S)-2-Methylbutanoyl-CoA <=> 2-Methylbut-2-enoyl-CoA. (S)-2-Methylbutanoyl-CoA + Acceptor <=> 2-Methylbut-2-enoyl-CoA + Reduced acceptor (R03172, EC 1.3.8.5, 1.3.8.7). Catalysed by acyl-CoA dehydrogenase: QNA09_02680, QNA09_05415, QNA09_14465, QNA09_16415, QNA09_20135, QNA09_20155, QNA09_20895, QNA09_21135, QNA09_21790, QNA09_21885, QNA09_23010, QNA09_25365, QNA09_27995; short-chain 2-methylacyl-CoA dehydrogenase: QNA09_15925.
Links (S)-2-Methylbutanoyl-CoA and CoA. (S)-2-Methylbutanoyl-CoA + Enzyme N6-(dihydrolipoyl)lysine <=> CoA + [Dihydrolipoyllysine-residue (2-methylpropanoyl)transferase] S-(2-methylbutanoyl)dihydrolipoyllysine (R03174, EC 2.3.1.168). Catalysed by 2-oxoisovalerate dehydrogenase E2 component (dihydrolipoyl transacylase): QNA09_07460.
(S,S)-Butane-2,3-diol <=> (S)-Acetoin. (S,S)-Butane-2,3-diol + NAD+ <=> (S)-Acetoin + NADH + H+ (R03707, EC 1.1.1.76). Catalysed by meso-butanediol dehydrogenase / (S,S)-butanediol dehydrogenase / diacetyl reductase: QNA09_25395.
5-Phosphoribosylamine <=> 5'-Phosphoribosylglycinamide. ATP + 5-Phosphoribosylamine + Glycine <=> ADP + Orthophosphate + 5'-Phosphoribosylglycinamide (R04144, EC 6.3.4.13). Catalysed by phosphoribosylamine---glycine ligase: purD (QNA09_02425).
5'-Phosphoribosylglycinamide <=> 5'-Phosphoribosyl-N-formylglycinamide. 10-Formyltetrahydrofolate + 5'-Phosphoribosylglycinamide <=> Tetrahydrofolate + 5'-Phosphoribosyl-N-formylglycinamide (R04325, EC 2.1.2.2). Catalysed by phosphoribosylglycinamide formyltransferase 1: purN (QNA09_04505).
5'-Phosphoribosyl-N-formylglycinamide <=> 2-(Formamido)-N1-(5'-phosphoribosyl)acetamidine. ATP + 5'-Phosphoribosyl-N-formylglycinamide + L-Glutamine + H2O <=> ADP + Orthophosphate + 2-(Formamido)-N1-(5'-phosphoribosyl)acetamidine + L-Glutamate (R04463, EC 6.3.5.3). Catalysed by phosphoribosylformylglycinamidine synthase subunit PurS: purS (QNA09_03180); phosphoribosylformylglycinamidine synthase subunit PurQ / glutaminase: purQ; phosphoribosylformylglycinamidine synthase subunit PurL: purL (QNA09_03240).
2-(Formamido)-N1-(5'-phosphoribosyl)acetamidine <=> Aminoimidazole ribotide. ATP + 2-(Formamido)-N1-(5'-phosphoribosyl)acetamidine <=> ADP + Orthophosphate + Aminoimidazole ribotide (R04208, EC 6.3.3.1). Catalysed by phosphoribosylformylglycinamidine cyclo-ligase: purM (QNA09_03265).
Aminoimidazole ribotide <=> 5-Carboxyamino-1-(5-phospho-D-ribosyl)imidazole. ATP + Aminoimidazole ribotide + HCO3- <=> ADP + Orthophosphate + 5-Carboxyamino-1-(5-phospho-D-ribosyl)imidazole (R07404, EC 6.3.4.18). Catalysed by 5-(carboxyamino)imidazole ribonucleotide synthase: QNA09_14905.
5-Carboxyamino-1-(5-phospho-D-ribosyl)imidazole <=> 1-(5-Phospho-D-ribosyl)-5-amino-4-imidazolecarboxylate (R07405, EC 5.4.99.18). Catalysed by 5-(carboxyamino)imidazole ribonucleotide mutase: purE (QNA09_14900).
1-(5-Phospho-D-ribosyl)-5-amino-4-imidazolecarboxylate <=> 1-(5'-Phosphoribosyl)-5-amino-4-(N-succinocarboxamide)-imidazole. ATP + 1-(5-Phospho-D-ribosyl)-5-amino-4-imidazolecarboxylate + L-Aspartate <=> ADP + Orthophosphate + 1-(5'-Phosphoribosyl)-5-amino-4-(N-succinocarboxamide)-imidazole (R04591, EC 6.3.2.6). Catalysed by phosphoribosylaminoimidazole-succinocarboxamide synthase: QNA09_02945.
1-(5'-Phosphoribosyl)-5-amino-4-(N-succinocarboxamide)-imidazole <=> 1-(5'-Phosphoribosyl)-5-amino-4-imidazolecarboxamide. 1-(5'-Phosphoribosyl)-5-amino-4-(N-succinocarboxamide)-imidazole <=> Fumarate + 1-(5'-Phosphoribosyl)-5-amino-4-imidazolecarboxamide (R04559, EC 4.3.2.2). Catalysed by adenylosuccinate lyase: purB (QNA09_02440).
1-(5'-Phosphoribosyl)-5-amino-4-imidazolecarboxamide <=> 1-(5'-Phosphoribosyl)-5-formamido-4-imidazolecarboxamide. 10-Formyltetrahydrofolate + 1-(5'-Phosphoribosyl)-5-amino-4-imidazolecarboxamide <=> Tetrahydrofolate + 1-(5'-Phosphoribosyl)-5-formamido-4-imidazolecarboxamide (R04560, EC 2.1.2.3). Catalysed by phosphoribosylaminoimidazolecarboxamide formyltransferase / IMP cyclohydrolase: purH.
5'-Phosphoribosylglycinamide <=> 5'-Phosphoribosyl-N-formylglycinamide. Formate + ATP + 5'-Phosphoribosylglycinamide <=> ADP + Orthophosphate + 5'-Phosphoribosyl-N-formylglycinamide (R06974, EC 6.3.1.21). Catalysed by phosphoribosylglycinamide formyltransferase 2: purT (QNA09_17920).
(2S,3S)-3-Hydroxy-2-methylbutanoyl-CoA <=> 2-Methylacetoacetyl-CoA. (2S,3S)-3-Hydroxy-2-methylbutanoyl-CoA + NAD+ <=> 2-Methylacetoacetyl-CoA + NADH + H+ (R04203, EC 1.1.1.35). Catalysed by 3-hydroxyacyl-CoA dehydrogenase / enoyl-CoA hydratase / 3-hydroxybutyryl-CoA epimerase: QNA09_26295, QNA09_28145, QNA09_29050.
(2S,3S)-3-Hydroxy-2-methylbutanoyl-CoA <=> 2-Methylbut-2-enoyl-CoA. (2S,3S)-3-Hydroxy-2-methylbutanoyl-CoA <=> 2-Methylbut-2-enoyl-CoA + H2O (R04204, EC 4.2.1.17). Catalysed by enoyl-CoA hydratase: QNA09_07545, QNA09_14185; 3-hydroxyacyl-CoA dehydrogenase / enoyl-CoA hydratase / 3-hydroxybutyryl-CoA epimerase: QNA09_26295, QNA09_28145, QNA09_29050.
2-Octaprenyl-6-methoxy-1,4-benzoquinone <=> 2-Octaprenyl-3-methyl-6-methoxy-1,4-benzoquinone. 2-Octaprenyl-6-methoxy-1,4-benzoquinone + S-Adenosyl-L-methionine <=> 2-Octaprenyl-3-methyl-6-methoxy-1,4-benzoquinone + S-Adenosyl-L-homocysteine (R04990). Catalysed by demethylmenaquinone methyltransferase / 2-methoxy-6-polyprenyl-1,4-benzoquinol methylase: QNA09_16655.
2-Octaprenyl-3-methyl-5-hydroxy-6-methoxy-1,4-benzoquinone <=> Ubiquinone-8. 2-Octaprenyl-3-methyl-5-hydroxy-6-methoxy-1,4-benzoquinone + S-Adenosyl-L-methionine <=> Ubiquinone-8 + S-Adenosyl-L-homocysteine (R05614, EC 2.1.1.64). Catalysed by 2-polyprenyl-6-hydroxyphenyl methylase / 3-demethylubiquinone-9 3-methyltransferase: QNA09_24220.
meso-2,3-Butanediol <=> (S)-Acetoin. meso-2,3-Butanediol + NAD+ <=> (S)-Acetoin + NADH + H+ (R10504, EC 1.1.1.-). Catalysed by (R,R)-butanediol dehydrogenase / meso-butanediol dehydrogenase / diacetyl reductase: QNA09_21115.
meso-2,3-Butanediol <=> (R)-Acetoin. meso-2,3-Butanediol + NAD+ <=> (R)-Acetoin + NADH + H+ (R10505, EC 1.1.1.-). Catalysed by meso-butanediol dehydrogenase / (S,S)-butanediol dehydrogenase / diacetyl reductase: QNA09_25395.
Very-long-chain acyl-CoA <=> Very-long-chain alpha-carboxyacyl-CoA. ATP + Very-long-chain acyl-CoA + HCO3- <=> ADP + Orthophosphate + Very-long-chain alpha-carboxyacyl-CoA (R13256, EC 6.4.1.-). Catalysed by acetyl-CoA/propionyl-CoA/long-chain acyl-CoA carboxylase, biotin carboxylase, biotin carboxyl carrier protein: QNA09_14980; long-chain acyl-CoA carboxylase carboxyl transferase subunit: QNA09_25580; propionyl-CoA/long-chain acyl-CoA carboxylase carboxyl transferase subunit: QNA09_14935; acyl-CoA carboxylase epsilon subunit: QNA09_14940.
Bilirubin <=> Biliverdin. Bilirubin + Oxidised coenzyme F420-(gamma-Glu)n <=> Biliverdin + Reduced coenzyme F420-(gamma-Glu)n (R12481, EC 1.3.98.-). Catalysed by F420H(2)-dependent biliverdin reductase: QNA09_11460.
Links Long-chain (3R)-3-hydroxyacyl-[acyl-carrier protein] and Long-chain trans-2-enoyl-[acyl-carrier protein]. Long-chain (3R)-3-hydroxyacyl-[acyl-carrier protein] <=> Long-chain trans-2-enoyl-[acyl-carrier protein] + H2O (R13260, EC 4.2.1.-). Catalysed by meromycolic acid (3R)-3-hydroxyacyl-[acyl-carrier protein] dehydratase HadA: hadA; meromycolic acid (3R)-3-hydroxyacyl-[acyl-carrier protein] dehydratase HadB: hadB.
Links Very-long-chain (3R)-3-hydroxyacyl-[acyl-carrier protein] and Very-long-chain 3-oxoacyl-[acyl-carrier protein]. Very-long-chain (3R)-3-hydroxyacyl-[acyl-carrier protein] + NADP+ <=> Very-long-chain 3-oxoacyl-[acyl-carrier protein] + NADPH + H+ (R13263, EC 1.1.1.-). Catalysed by meromycolic acid 3-oxoacyl-[acyl-carrier protein] reductase: fabG1, fabG.
Links Very-long-chain (3R)-3-hydroxyacyl-[acyl-carrier protein] and Very-long-chain trans-2-enoyl-[acyl-carrier protein]. Very-long-chain (3R)-3-hydroxyacyl-[acyl-carrier protein] <=> Very-long-chain trans-2-enoyl-[acyl-carrier protein] + H2O (R13264, EC 4.2.1.-). Catalysed by meromycolic acid (3R)-3-hydroxyacyl-[acyl-carrier protein] dehydratase HadA: hadA; meromycolic acid (3R)-3-hydroxyacyl-[acyl-carrier protein] dehydratase HadB: hadB.
Links Very-long-chain acyl-[acyl-carrier protein] and Very-long-chain trans-2-enoyl-[acyl-carrier protein]. Very-long-chain acyl-[acyl-carrier protein] + NAD+ <=> Very-long-chain trans-2-enoyl-[acyl-carrier protein] + NADH + H+ (R13265, EC 1.3.1.118). Catalysed by meromycolic acid enoyl-[acyl-carrier protein] reductase: inhA.
Meromycolic acid <=> Meromycoloyl-[acp Pks13]. ATP + Meromycolic acid + Acyl-carrier protein <=> AMP + Diphosphate + Meromycoloyl-[acp Pks13] (R13274, EC 6.2.1.-). Catalysed by fatty acyl-AMP ligase FadD32: fadD32 (QNA09_25570).
Trehalose mycolic-beta-ketoester <=> Trehalose monomycolate. Trehalose monomycolate + NADP+ <=> Trehalose mycolic-beta-ketoester + NADPH + H+ (R13276). Catalysed by mycolic acid reductase: cmrA (QNA09_08035).
Trehalose monomycolate <=> Trehalose dimycolate + alpha,alpha-Trehalose. 2 Trehalose monomycolate <=> alpha,alpha-Trehalose + Trehalose dimycolate (R13277, EC 2.3.1.122). Catalysed by diacylglycerol O-acyltransferase / trehalose O-mycolyltransferase / mycolyltransferase Ag85: QNA09_03655, QNA09_25545, QNA09_27105.
UDP-glucose <=> D-Glucose 1-phosphate. UTP + D-Glucose 1-phosphate <=> Diphosphate + UDP-glucose (R00289, EC 2.7.7.9). Catalysed by UTP--glucose-1-phosphate uridylyltransferase: QNA09_04690, QNA09_18500.
UDP-glucose <=> Amylose. UDP-glucose + Amylose <=> UDP + Amylose (R00292, EC 2.4.1.11). Catalysed by glycogen synthase: QNA09_14145.
D-Fructose <=> D-Fructose 6-phosphate. ATP + D-Fructose <=> ADP + D-Fructose 6-phosphate (R00760, EC 2.7.1.4). Catalysed by fructokinase: QNA09_05725.
Sucrose <=> D-Fructose. Sucrose + H2O <=> D-Fructose + D-Glucose (R00801, EC 3.2.1.20). Catalysed by alpha-glucosidase: QNA09_08350.
UDP-glucose <=> alpha,alpha'-Trehalose 6-phosphate. UDP-glucose + alpha-D-Glucose 6-phosphate <=> UDP + alpha,alpha'-Trehalose 6-phosphate (R02737, EC 2.4.1.15). Catalysed by trehalose 6-phosphate synthase: QNA09_01840, QNA09_12500.
alpha,alpha'-Trehalose 6-phosphate <=> alpha,alpha-Trehalose. alpha,alpha'-Trehalose 6-phosphate + H2O <=> alpha,alpha-Trehalose + Orthophosphate (R02778, EC 3.1.3.12). Catalysed by trehalose 6-phosphate phosphatase: otsB (QNA09_08150), otsB (QNA09_26670).
(S)-3-Methyl-2-oxopentanoic acid + Enzyme N6-(lipoyl)lysine <=> [Dihydrolipoyllysine-residue (2-methylpropanoyl)transferase] S-(2-methylbutanoyl)dihydrolipoyllysine + CO2 (R04225, EC 1.2.4.4). Catalysed by 2-oxoisovalerate dehydrogenase E1 component subunit alpha: pdhA (QNA09_07470); 2-oxoisovalerate dehydrogenase E1 component subunit beta: QNA09_07465; 2-oxoisovalerate dehydrogenase E1 component: QNA09_19720.
Prephytoene diphosphate <=> all-trans-Phytoene + Diphosphate (R07270, EC 2.5.1.32). Catalysed by 15-cis-phytoene synthase: QNA09_13135.
Enzyme N6-(dihydrolipoyl)lysine + NAD+ <=> Enzyme N6-(lipoyl)lysine + NADH + H+ (R07618, EC 1.8.1.4). Catalysed by dihydrolipoyl dehydrogenase: lpdA.
Long-chain acyl-[acyl-carrier protein] + NAD+ <=> Long-chain trans-2-enoyl-[acyl-carrier protein] + NADH + H+ (R13261, EC 1.3.1.118). Catalysed by meromycolic acid enoyl-[acyl-carrier protein] reductase: inhA.

Other genes on the map
QNA09_01980: SidA/IucD/PvdA family monooxygenase [K10531; EC 1.14.13.195, 1.14.13.196]
QNA09_19735: beta-ketoacyl-ACP synthase III [K11608; EC 2.3.1.301]
QNA09_07080: carbon-nitrogen hydrolase family protein [K12251; EC 3.5.1.53]
QNA09_19180: nitrilase-related carbon-nitrogen hydrolase [K12251; EC 3.5.1.53]
pks13 (QNA09_25575): (GenBank) polyketide synthase Pks13 [K12437]

Modules complete in this genome
Valine/isoleucine biosynthesis, pyruvate => valine / 2-oxobutanoate => isoleucine (M00019)
Cysteine biosynthesis, serine => cysteine (M00021)
Shikimate pathway, phosphoenolpyruvate + erythrose-4P => chorismate (M00022)
C10-C20 isoprenoid biosynthesis, bacteria (M00364)
C10-C20 isoprenoid biosynthesis, archaea (M00365)
Histidine biosynthesis, PRPP => histidine (M00026)
Threonine biosynthesis, aspartate => homoserine => threonine (M00018)
C5 isoprenoid biosynthesis, non-mevalonate pathway (M00096)
Lycopene biosynthesis, geranylgeranyl-PP => lycopene (M00097)
Leucine biosynthesis, 2-oxoisovalerate => 2-oxoisocaproate (M00432)
Siroheme biosynthesis, glutamyl-tRNA => siroheme (M00846)
dTDP-L-Rha biosynthesis, Glc-1P => dTDP-L-Rha (M00793)
